SRR9220025.asm1 (Gibbons-Lab/2021_microbiome_course_data): Reactions with no subsystem
Organism: an organism or community that the file does not name
43 reactions and 29 genes.

reaction | equation | compartment | EC | gene rule | PMID
Aryl alcohol dehydrogenase | NADH + Phenylacetaldehyde ⇌ NAD+ + Phenylethyl alcohol | cytosol | - | k141_52_12 | -
Phosphoribosylaminoimidazole carboxylase | 5-amino-1-(5-phospho-D-ribosyl)imidazole + ATP + CO2 + H2O → 5-Carboxyamino-1-(5-phospho-D-ribosyl)imidazole + ADP + 2 H+ + Phosphate | cytosol | - | k141_28_31 | -
Phosphoribosylaminoimidazole carboxymutase | 5-Carboxyamino-1-(5-phospho-D-ribosyl)imidazole → 5-amino-1-(5-phospho-D-ribosyl)imidazole-4-carboxylate | cytosol | - | k141_28_30 | -
Arginine deiminase | L-Arginine + H2O → L-Citrulline + H+ + Ammonia | cytosol | - | k141_39_61 | -
Carbamate kinase | ATP + CO2 + Ammonia → ADP + Carbamoyl phosphate + H+ | cytosol | - | k141_39_59 | -
CTP synthase (NH3) | ATP + Ammonia + UTP → ADP + CTP + H+ + Phosphate | cytosol | - | k141_37_161 | -
Biomass reaction | 0.000223 10-Formyltetrahydrofolate + 0.513689 L-Alanine + 0.000223 S-Adenosyl-L-methionine + 0.295792 L-Arginine + 0.241055 L-Asparagine + 0.241055 L-Aspartate + 54.1248 ATP + 0.005205 Calcium + 0.005205 Chloride + 0.000576 CoA + 0.0001 Co2+ + 0.133508 CTP + 0.000709 Copper + 0.09158 L-Cysteine + 0.026166 DATP + 0.027017 DCTP + 0.027017 DGTP + 0.026166 DTTP + 0.000223 FAD + 0.006715 Fe2+ + 0.007808 Iron (Fe3+) + 0.26316 L-Glutamine + 0.26316 L-Glutamate + 0.612638 Glycine + 0.215096 GTP + 48.6015 H2O + 0.094738 L-Histidine + 0.290529 L-Isoleucine + 0.195193 Potassium + 0.450531 L-Leucine + 0.343161 L-Lysine + 0.153686 L-Methionine + 0.008675 Magnesium + 0.000223 5,10-Methylenetetrahydrofolate + 0.000691 Manganese + 0.0001 Menaquinol 8 + 0.001831 NAD+ + 0.000447 NADP+ + 0.185265 L-Phenylalanine + 0.221055 L-Proline + 0.000223 Pyridoxal 5'-phosphate + 0.000223 Riboflavin C17H20N4O6 + 0.215792 L-Serine + 0.004338 Sulfate + 0.000223 5,6,7,8-Tetrahydrofolate + 0.000223 Thiamine diphosphate + 0.253687 L-Threonine + 0.056843 L-Tryptophan + 0.137896 L-Tyrosine + 0.1 Undecaprenyl-diphospho-N-acetylmuramoyl-(N-acetylglucosamine)-L-ala-D-glu-meso-2,6-diaminopimeloyl-D-ala-D-ala + 0.144104 UTP + 0.423162 L-Valine + 0.000341 Zinc → 53.95 ADP + 53.95 H+ + 53.9457 Phosphate + 0.773903 Diphosphate | cytosol | - | - | -
Cysteine lyase (nadph) | L-Cysteine + H+ + NADPH → L-Alanine + Hydrogen sulfide + NADP+ | cytosol | - | k141_50_161 | -
DCMP deaminase | DCMP + H2O → DUMP + Ammonia | cytosol | - | k141_29_22 | -
Diaminohydroxyphosphoribosylaminopyrimidine deaminase | 2 5 Diamino 6 hydroxy 4 5 phosphoribosylamino pyrimidine + H2O → 5-Amino-6-(5'-phosphoribosylamino)uracil + Ammonia | cytosol | - | k141_4_63 | -
FGFT | N2-Formyl-N1-(5-phospho-D-ribosyl)glycinamide + 2 H+ + 5,6,7,8-Tetrahydrofolate → N1-(5-Phospho-D-ribosyl)glycinamide + H2O + 5,10-Methenyltetrahydrofolate | cytosol | - | k141_28_40 | -
Fumarate reductase NADH | Fumarate + H+ + NADH → NAD+ + Succinate | cytosol | - | k141_40_59 | -
Aldose 1 epimerase | D-Galactose ⇌ Alpha D galactose | cytosol | - | k141_62_41 | -
Galactokinase | Alpha D galactose + ATP → ADP + Alpha-D-Galactose 1-phosphate + H+ | cytosol | - | k141_62_42 | -
Glutamine synthetase | ATP + L-Glutamate + Ammonia → ADP + L-Glutamine + Phosphate | cytosol | - | k141_37_164 | -
Glutamyl tRNA synthetase | ATP + L-Glutamate + TRNA (Glu) → AMP + L-Glutamyl-tRNA(Glu) + Diphosphate | cytosol | - | k141_14_71 | -
Glutaredoxin reductase | Glutaredoxin (oxidized) + 2 Reduced glutathione → Glutaredoxin (reduced) + Oxidized glutathione | cytosol | 1.8.4.2 | - | -
Carboxylic acid dissociation | H+ + Bicarbonate ⇌ Carbonic acid | cytosol | - | none (spontaneous) | -
Malolactic enzyme | H+ + L-Malate → CO2 + L-Lactate | cytosol | - | k141_37_116 | -
2C-methyl-D-erythritol 2,4 cyclodiphosphate dehydratase (FRDX) | 2-C-methyl-D-erythritol 2,4-cyclodiphosphate + 2 Reduced ferredoxin + H+ → 2 Oxidized ferredoxin + 1-hydroxy-2-methyl-2-(E)-butenyl 4-diphosphate + H2O | cytosol | - | - | -
NADH peroxidase | Hydrogen peroxide + H+ + NADH → 2 H2O + NAD+ | cytosol | 1.11.1.1 | k141_50_49 or (k141_50_197 and k141_50_198) | -
NADH oxidase | H+ + NADH + O2 → Hydrogen peroxide + NAD+ | cytosol | 1.6.3.1, 1.6.3.3 | k141_14_52 or k141_50_49 or k141_55_14 | -
Naphthoate synthase a | H+ + O-Succinylbenzoyl-CoA → 1,4-Dihydroxy-2-naphthoyl-CoA + H2O | cytosol | - | k141_50_188 | -
Naphthoate synthase b | 1,4-Dihydroxy-2-naphthoyl-CoA + H2O → CoA + 1,4-Dihydroxy-2-naphthoate + H+ | cytosol | - | - | -
1 4 dihydroxy 2 naphthoate octaprenyltransferase | 1,4-Dihydroxy-2-naphthoate + NAD+ + All-trans-Octaprenyl diphosphate → 2-Demethylmenaquinone 8 + CO2 + NADH + Diphosphate | cytosol | - | k141_14_10 | -
Ornithine cyclodeaminase | L Ornithine → H+ + Ammonia + L-Proline | cytosol | - | k141_37_109 | -
PDC | 2-(alpha-Hydroxyethyl)thiamine diphosphate ⇌ Acetaldehyde + Thiamine diphosphate | cytosol | - | - | -
Pyruvate acetaldehydetransferase (decarboxylating) | 2 H+ + Pyruvate + Thiamine diphosphate → 2-(alpha-Hydroxyethyl)thiamine diphosphate + CO2 | cytosol | - | k141_9_24 | -
2-aceto-2-hydroxybutanoate synthase | 2-(alpha-Hydroxyethyl)thiamine diphosphate + 2-Oxobutanoate → (S)-2-Aceto-2-hydroxybutanoate + H+ + Thiamine diphosphate | cytosol | - | k141_9_24 | -
Acetolactate synthase | 2-(alpha-Hydroxyethyl)thiamine diphosphate + Pyruvate → (S)-2-Acetolactate + H+ + Thiamine diphosphate | cytosol | - | k141_9_24 | -
Prenyl transferase | Farnesyl diphosphate + 4 Isopentenyl diphosphate → All-trans-Heptaprenyl diphosphate + 4 Diphosphate | cytosol | - | k141_14_16 | -
Thymidine kinase GTPThymidine | GTP + Thymidine → DTMP + GDP + H+ | cytosol | - | k141_10_88 | -
Aromatic amino acid aminotransferase tyrosine | 4-Methyl-2-oxopentanoate + L-Tyrosine ⇌ 3-(4-Hydroxyphenyl)pyruvate + L-Leucine | cytosol | - | k141_46_20 | -
Aromatic amino acid aminotransferase tyrosine | (S)-3-Methyl-2-oxopentanoate + L-Tyrosine ⇌ 3-(4-Hydroxyphenyl)pyruvate + L-Isoleucine | cytosol | - | k141_46_20 | -
Aromatic amino acid aminotransferase tyrosine | Phenylpyruvate + L-Tyrosine ⇌ 3-(4-Hydroxyphenyl)pyruvate + L-Phenylalanine | cytosol | - | k141_46_20 | -
Aromatic amino acid aminotransferase tyrosine | Indolepyruvate + L-Tyrosine ⇌ 3-(4-Hydroxyphenyl)pyruvate + L-Tryptophan | cytosol | - | k141_46_20 | -
Aromatic amino acid aminotransferase phenylalanine | Indolepyruvate + L-Phenylalanine ⇌ Phenylpyruvate + L-Tryptophan | cytosol | - | k141_46_20 | -
Aromatic amino acid aminotransferase phenylalanine | 4-Methyl-2-oxopentanoate + L-Phenylalanine ⇌ L-Leucine + Phenylpyruvate | cytosol | - | k141_46_20 | -
Aromatic amino acid aminotransferase tryptophan | 4-Methyl-2-oxopentanoate + L-Tryptophan ⇌ Indolepyruvate + L-Leucine | cytosol | - | k141_46_20 | -
Aromatic amino acid aminotransferase tryptophan | (S)-3-Methyl-2-oxopentanoate + L-Tryptophan ⇌ L-Isoleucine + Indolepyruvate | cytosol | - | k141_46_20 | -
Aromatic amino acid aminotransferase phenylalanine | (S)-3-Methyl-2-oxopentanoate + L-Phenylalanine ⇌ L-Isoleucine + Phenylpyruvate | cytosol | - | k141_46_20 | -
L-phenylalanine oxidoreductase (decarboxylating) | O2 + L-Phenylalanine → CO2 + H2O + 2 Phenylacetamide | cytosol | - | - | -
Amidase | H2O + 2 Phenylacetamide → H+ + Ammonia + Phenylacetic acid | cytosol | - | k141_50_152 | -

Genes: k141_52_12, k141_9_24, k141_28_31, k141_28_30, k141_50_152, k141_39_61, k141_39_59, k141_37_161, k141_50_161, k141_29_22, k141_14_10, k141_4_63, k141_28_40, k141_40_59, k141_62_42, k141_62_41, k141_37_164, k141_14_71, k141_37_116, k141_50_49, k141_50_197, k141_50_198, k141_14_52, k141_55_14, k141_50_188, k141_37_109, k141_14_16, k141_10_88, k141_46_20